Sulfur metabolism in Myxococcus stipitatus (strain DSM 14675 / JCM 12634 / Mx s8)
Subsystem of Path2Models BMID000000142476, a genome-scale metabolic model of Myxococcus stipitatus (strain DSM 14675 / JCM 12634 / Mx s8). It holds 11 reactions and 17 genes.
The model assigns no subsystems; reactions are grouped by the KEGG pathway of their KEGG reaction, so a group may be only a fragment of its pathway. Arrows are two-way because the pipeline did not curate directions.

reaction | equation | compartment | EC | gene rule | PMID
MNXR30965_i: O3-acetyl-L-serine:hydrogen-sulfide 2-amino-2-carboxyethyltransferase | acetate + L-cysteine zwitterion ⇌ O-acetyl-L-serine zwitterion + hydrogen sulfide | intracellular | 2.5.1.47, 2.5.1.49, 2.5.1.65, 4.2.99.8 | MYSTI_01019 or MYSTI_01045 or MYSTI_01696 or MYSTI_03778 | -
MNXR4808_i: acetyl-CoA:L-serine O-acetyltransferase | CoA + O-acetyl-L-serine zwitterion ⇌ acetyl-CoA(4-) + L-serine | intracellular | 2.3.1.30 | MYSTI_01697 or MYSTI_04683 or MYSTI_08085 | -
MNXR32737_i: hydrogen-sulfide:NADP+ oxidoreductase | 3 H2O + 3 NADP(+) + hydrogen sulfide ⇌ 3 H(+) + 3 NADPH + HSO(3)(-) | intracellular | 1.8.1.2, 1.8.2.2 | MYSTI_02680 or MYSTI_02681 | -
MNXR4102_i: adenosine 3',5'-bisphosphate,sulfite:oxidized-thioredoxin oxidoreductase (3'-phosphoadenosine-5'-phosphosulfate -forming) | H(+) + thioredoxin disulfide + adenosine 3',5'-bisphosphate + HSO(3)(-) ⇌ thioredoxin + 3'-phosphoadenosine-5'-phosphosulfate | intracellular | 1.8.4.8 | MYSTI_02686 | -
MNXR513_i: ATP:adenylylsulfate 3'-phosphotransferase | H(+) + 3'-phosphoadenosine-5'-phosphosulfate + ADP ⇌ adenosine 5'-phosphosulfate + ATP | intracellular | 2.7.1.25 | MYSTI_02682 or MYSTI_03866 or MYSTI_04480 or MYSTI_04481 or MYSTI_02759 | -
MNXR4764_i: ATP:sulfate adenylyltransferase | H(+) + ATP + sulfate ⇌ diphosphate(3-) + adenosine 5'-phosphosulfate | intracellular | 2.7.7.4 | MYSTI_02682 or MYSTI_02683 or MYSTI_04481 or MYSTI_04482 | -
MNXR966_i: 3'-Phospho-5'-adenylyl sulfate 3'-phosphohydrolase | H2O + 3'-phosphoadenosine-5'-phosphosulfate ⇌ adenosine 5'-phosphosulfate + phosphate | intracellular | 3.1.3.7 | MYSTI_02759 or MYSTI_02682 or MYSTI_03866 or MYSTI_04480 or MYSTI_04481 | -
MNXR4859_i: ADP:sulfate adenylyltransferase | H(+) + sulfate + ADP ⇌ adenosine 5'-phosphosulfate + phosphate | intracellular | 2.7.7.5 | MYSTI_02682 or MYSTI_02683 or MYSTI_04481 or MYSTI_04482 | -
MNXR5457_i: Adenylylsulfate sulfohydrolase | H2O + adenosine 5'-phosphosulfate ⇌ 2 H(+) + AMP + sulfate | intracellular | 3.6.2.1 | MYSTI_02682 or MYSTI_02683 or MYSTI_04481 or MYSTI_04482 | -
MNXR56739_i: Hydrogen-sulfide:ferredoxin oxidoreductase | 8 H(+) + 3 reduced ferredoxin + HSO(3)(-) ⇌ 3 oxidized ferredoxin + 3 H2O + hydrogen sulfide | intracellular | 1.8.7.1 | MYSTI_02680 or MYSTI_02681 | -
MNXR56720_i: hydrogen-sulfide:acceptor oxidoreductase | 3 H2O + hydrogen sulfide + an oxidized electron acceptor ⇌ 6 H(+) + AH2 + HSO(3)(-) | intracellular | 1.8.99.1 | MYSTI_02680 or MYSTI_02681 | -

Genes: MYSTI_02682, MYSTI_02683, MYSTI_04481, MYSTI_04482, MYSTI_03866, MYSTI_04480, MYSTI_02759, MYSTI_01019, MYSTI_01045, MYSTI_01696, MYSTI_03778, MYSTI_01697, MYSTI_04683, MYSTI_08085, MYSTI_02686, MYSTI_02680, MYSTI_02681